# Cardiolipin Biosynthesis CL(10:0/15:0/15:1(11Z)/24:1(9Z)) (PW004778)

Organism: Saccharomyces cerevisiae S288C
Source: YMDB

## Reactions of these enzymes among the pathway's metabolites
1. PA(10:0/15:0) + Hydrogen Ion + Cytidine triphosphate => Pyrophosphate + CDP-DG(10:0/15:0); enzyme: Phosphatidate cytidylyltransferase (CDS1), Phosphatidate cytidylyltransferase, mitochondrial (TAM41)
2. CDP-DG(10:0/15:0) + Glycerol 3-phosphate => PGP(16:0/16:0) + Hydrogen Ion + Cytidine monophosphate; enzyme: CDP-diacylglycerol--glycerol-3-phosphate 3-phosphatidyltransferase (PGS1)
3. PGP(16:0/16:0) + water => phosphate + PG(16:0/16:0); enzyme: Phosphatidylglycerophosphatase GEP4, mitochondrial (GEP4)
4. PG(16:0/16:0) + CDP-DG(15:1(11Z)/24:1(9Z)) => Cytidine monophosphate + Hydrogen Ion + CL(10:0/15:0/15:1(11Z)/24:1(9Z)); enzyme: Cardiolipin synthase (CRD1)
5. CL(10:0/15:0/15:1(11Z)/24:1(9Z)) => 1-MLCL(0:0/16:0/16:0/16:0); enzyme: Cld1p (N1P9W4)
6. 2-MLCL(16:0/16:0/16:0/0:0) => CL(10:0/15:0/15:1(11Z)/24:1(9Z)); enzyme: Taz1p (N1NWI7)

## Proteins
Probable 1-acyl-sn-glycerol-3-phosphate acyltransferase (SLC1, YDL052C, P33333); Glycerol-3-phosphate O-acyltransferase 1 (GPT1, YBL011W, P32784); Glycerol-3-phosphate O-acyltransferase 2 (GPT2, YKR067W, P36148); Lysophospholipid acyltransferase (ALE1, YOR175C, Q08548); CDP-diacylglycerol--glycerol-3-phosphate 3-phosphatidyltransferase (PGS1, YCL004W, P25578); Phosphatidate cytidylyltransferase (CDS1, YBR029C, P38221); Cardiolipin synthase (CRD1, YDL142C, Q07560); Lipase 5 (TGL5, YOR081C, Q12043); Lipase 4 (TGL4, YKR089C, P36165); Phosphatidylglycerophosphatase GEP4, mitochondrial (GEP4, YHR100C, P38812); Taz1p (N1NWI7); Cld1p (N1P9W4); Mitochondrial distribution and morphology protein 35 (MDM35, YKL053C-A, O60200); Mitochondrial distribution and morphology protein 10 (MDM10, YAL010C, P18409); Maintenance of mitochondrial morphology protein 1 (MMM1, YLL006W, P41800); Mitochondrial distribution and morphology protein 34 (MDM34, YGL219C, P53083); Phosphatidate cytidylyltransferase, mitochondrial (TAM41, YGR046W, P53230); Protein UPS1, mitochondrial (UPS1, YLR193C, Q05776); Lysophosphatidic acid:oleoyl-CoA acyltransferase 1 (LOA1, YPR139C, Q06508); Mitochondrial distribution and morphology protein 12 (MDM12, YOL009C, Q92328)

## Metabolites
Coenzyme A; Glycerol 3-phosphate; Pyrophosphate; LPA(16:0/0:0); Cytidine triphosphate; Palmityl-CoA; Dihydroxyacetone phosphate; Cytidine monophosphate; NADPH; NADP; hexadec-2-enoyl-CoA; palmitoyl-CoA; hydron; water; phosphate; PA(16:0/16:1(9Z)); CL(10:0/15:0/15:1(11Z)/24:1(9Z)); 1-MLCL(0:0/16:0/16:0/16:0); 2-MLCL(16:0/16:0/16:0/0:0); CDP-DG(10:0/15:0); CDP-DG(15:1(11Z)/24:1(9Z)); PA(10:0/15:0); PGP(16:0/16:0); PG(16:0/16:0); Glycerone phosphate